Achromobacter xylosoxidans JMCD_G1433 (cristalzucsd/Achromobacter_xylosoxidans): Alternate Carbon Metabolism
Organism: Achromobacter xylosoxidans
169 reactions and 150 genes.
The model file names no subsystems; reactions are grouped by the subsystem or pathway that their identifiers have in BiGG, VMH, KEGG or MetaCyc, so a group may be only a fragment of its pathway.

reaction | equation | compartment | EC | gene rule | PMID
Phosphopentomutase | Alpha-D-Ribose 1-phosphate ⇌ Alpha-D-Ribose 5-phosphate | cytoplasm | 5.4.2.7, 5.4.2.2 | fig|222.467.peg.2569 or fig|222.467.peg.3853 | -
Ribose 5-phosphate phosphatase | Alpha-D-Ribose 5-phosphate + H2O → D-Ribose + Phosphate | cytoplasm | - | fig|222.467.peg.1314 | -
Ribokinase | D-Ribose + ATP → Alpha-D-Ribose 5-phosphate + H+ + ADP | cytoplasm | 2.7.1.15 | fig|222.467.peg.5983 | -
Arabinose-5-phosphate isomerase | D-Ribulose 5-phosphate ⇌ D-Arabinose 5-phosphate | cytoplasm | 5.3.1.13 | fig|222.467.peg.4426 | -
Aldehyde dehydrogenase (acetaldehyde, NADP) | NADP+ + H2O + Acetaldehyde → Acetate + 2 H+ + NADPH | cytoplasm | 1.2.1.4, 1.2.1.-, 1.2.1.5 | fig|222.467.peg.5334 or fig|222.467.peg.3749 or fig|222.467.peg.776 or fig|222.467.peg.4766 | -
L-rhamnose isomerase | L-Rhamnose ⇌ L-Rhamnulose | cytoplasm | 5.3.1.14 | - | -
Rhamnulokinase | ATP + L-Rhamnulose → H+ + ADP + L-Rhamnulose 1-phosphate | cytoplasm | 2.7.1.5 | - | -
Rhamnulose-1-phosphate aldolase | L-Rhamnulose 1-phosphate ⇌ Dihydroxyacetone phosphate + L-Lactaldehyde | cytoplasm | 4.1.2.19 | fig|222.467.peg.2306 | -
Tagatose-bisphosphate aldolase | D-Tagatose 1,6-biphosphate ⇌ Dihydroxyacetone phosphate + Glyceraldehyde 3-phosphate | cytoplasm | 4.1.2.40 | fig|222.467.peg.3218 | -
Glycerol-3-phosphate dehydrogenase (NADP) | Glycerol 3-phosphate + NADP+ ⇌ Dihydroxyacetone phosphate + H+ + NADPH | cytoplasm | 1.1.1.94 | fig|222.467.peg.4369 | -
L-fuculose 1-phosphate aldolase | L-Fuculose 1-phosphate ⇌ Dihydroxyacetone phosphate + L-Lactaldehyde | cytoplasm | 4.1.2.17 | fig|222.467.peg.4334 | -
Alkaline phosphatase | Dihydroxyacetone phosphate + H2O → Phosphate + Dihydroxyacetone | cytoplasm | 3.1.3.2, 3.1.3.1 | fig|222.467.peg.2627 | -
Dihydroxyacetone phosphotransferase | Phosphoenolpyruvate + Dihydroxyacetone → Dihydroxyacetone phosphate + Pyruvate | cytoplasm | 2.7.1.121 | fig|222.467.peg.7426 | -
2-dehydro-3-deoxy-6-phosphogalactonate aldolase | 2-Dehydro-3-deoxy-D-galactonate 6-phosphate ⇌ Glyceraldehyde 3-phosphate + Pyruvate | cytoplasm | 4.1.2.21, 4.1.2.55 | fig|222.467.peg.4149 | -
Glyceraldehyde-3-phosphate phosphatase | Glyceraldehyde 3-phosphate + H2O → D-Glyceraldehyde + Phosphate | cytoplasm | - | fig|222.467.peg.1314 | -
Alcohol dehydrogenase (glycerol) | D-Glyceraldehyde + H+ + NADH ⇌ NAD+ + Glycerol | cytoplasm | 1.1.1.72, 1.1.1.21 | fig|222.467.peg.3173 | -
Glycerol kinase | ATP + Glycerol → H+ + Glycerol 3-phosphate + ADP | cytoplasm | 2.7.1.30 | fig|222.467.peg.5498 or fig|222.467.peg.1950 | -
Glycerol-3-phosphatase | Glycerol 3-phosphate + H2O → Phosphate + Glycerol | cytoplasm | 3.1.3.2, 3.1.3.21 | fig|222.467.peg.2627 | -
Glycerol dehydrogenase | NAD+ + Glycerol → H+ + Dihydroxyacetone + NADH | cytoplasm | 1.1.1.6 | fig|222.467.peg.2478 | -
Methylisocitrate lyase | Methylisocitrate ⇌ Succinate + Pyruvate | cytoplasm | 4.1.3.30 | fig|222.467.peg.6647 or fig|222.467.peg.6647 | -
2-dehydro-3-deoxy-D-arabinonate Aldolase | 2-dehydro-3-deoxy-D-arabinonate ⇌ Pyruvate + Glycolaldehyde | cytoplasm | - | fig|222.467.peg.2727 | -
2-keto-3-deoxy-L-rhamnonate aldolase | 2-dehydro-3-deoxy-L-rhamnonate ⇌ L-Lactaldehyde + Pyruvate | cytoplasm | - | fig|222.467.peg.2078 | -
Lacaldehyde reductase (S-propane-1,2-diol forming) | H+ + L-Lactaldehyde + NADH ⇌ NAD+ + (S)-Propane-1,2-diol | cytoplasm | 1.1.1.77 | fig|222.467.peg.4766 | -
Lactaldehyde dehydrogenase | NAD+ + L-Lactaldehyde + H2O → 2 H+ + L-Lactate + NADH | cytoplasm | 1.2.1.22 | fig|222.467.peg.2901 or fig|222.467.peg.5280 or fig|222.467.peg.5280 or fig|222.467.peg.5280 or fig|222.467.peg.6818 or fig|222.467.peg.7407 or fig|222.467.peg.4132 or fig|222.467.peg.4767 | -
Lacaldehyde reductase (S-propane-1,2-diol forming) | H+ + L-Lactaldehyde + NADPH → NADP+ + (S)-Propane-1,2-diol | cytoplasm | - | fig|222.467.peg.3173 or fig|222.467.peg.726 | -
Propanoyl-CoA: succinate CoA-transferase | Propanoyl-CoA + Succinate → Propionate (n-C3:0) + Succinyl-CoA | cytoplasm | 2.8.3.1 | fig|222.467.peg.3036 | -
Acetate-CoA ligase (ADP-forming) | ATP + Propionate (n-C3:0) + CoA → ADP + Phosphate + Propanoyl-CoA | cytoplasm | 6.2.1.13 | fig|222.467.peg.6587 or fig|222.467.peg.6583 | -
Phosphate acetyltransferase | Phosphate + Propanoyl-CoA → Propanoyl phosphate + CoA | cytoplasm | 2.3.1.8, 2.3.1.222 | fig|222.467.peg.1208 or fig|222.467.peg.3265 | -
Propionate kinase | Propanoyl phosphate + ADP ⇌ ATP + Propionate (n-C3:0) | cytoplasm | 2.7.2.15 | fig|222.467.peg.3266 | -
Propanoyl-CoA:NADP+ 2-oxidoreductase | Propanoyl-CoA + NADP+ ⇌ H+ + NADPH + Propenoyl-CoA | cytoplasm | 1.3.1.-, 1.3.1.84 | fig|222.467.peg.3173 | -
2-methylcitrate synthase | Propanoyl-CoA + H2O + Oxaloacetate → H+ + 2-Methylcitrate + CoA | cytoplasm | 2.3.3.5 | fig|222.467.peg.6646 | -
2-methylcitrate dehydratase | 2-Methylcitrate → Cis-2-Methylaconitate + H2O | cytoplasm | 4.2.1.79 | fig|222.467.peg.6643 | -
2-methylisocitrate dehydratase | Cis-2-Methylaconitate + H2O ⇌ Methylisocitrate | cytoplasm | 4.2.1.99 | fig|222.467.peg.6643 or fig|222.467.peg.3968 or fig|222.467.peg.3968 | -
D-mannonate hydrolyase | D-Mannonate → 2-Dehydro-3-deoxy-D-gluconate + H2O | cytoplasm | 4.2.1.8 | fig|222.467.peg.5460 | -
2-dehydro-3-deoxygluconokinase | 2-Dehydro-3-deoxy-D-gluconate + ATP → H+ + ADP + 2-Dehydro-3-deoxy-D-gluconate 6-phosphate | cytoplasm | 2.7.1.45, 2.7.1.178 | fig|222.467.peg.6056 | -
Altronate hydrolase | D-Altronate → 2-Dehydro-3-deoxy-D-gluconate + H2O | cytoplasm | 4.2.1.7 | fig|222.467.peg.976 | -
Phosphomannomutase | D-Mannose 1-phosphate ⇌ D-Mannose 6-phosphate | cytoplasm | 5.4.2.8 | fig|222.467.peg.2569 or fig|222.467.peg.3853 | -
Mannose-6-phosphate isomerase | D-Mannose 6-phosphate ⇌ D-Fructose 6-phosphate | cytoplasm | 5.3.1.8 | fig|222.467.peg.7460 or fig|222.467.peg.2574 | -
Sorbitol-6-phosphate dehydrogenase | NAD+ + D-Sorbitol 6-phosphate ⇌ H+ + D-Fructose 6-phosphate + NADH | cytoplasm | 1.1.1.140 | fig|222.467.peg.2482 | -
D-fructose 6-phosphate phosphatase | H2O + D-Fructose 6-phosphate → D-Fructose + Phosphate | cytoplasm | - | fig|222.467.peg.1314 | -
Xylose isomerase | D-Glucose ⇌ D-Fructose | cytoplasm | 5.3.1.5 | - | -
Hexokinase (D-fructose:ATP) | D-Fructose + ATP → H+ + ADP + D-Fructose 6-phosphate | cytoplasm | 2.7.1.1, 2.7.1.4 | - | -
Allulose 6-phosphate epimerase | Allulose 6-phosphate ⇌ D-Fructose 6-phosphate | cytoplasm | 5.1.3.- | fig|222.467.peg.5291 | -
Mannose 6-phosphate phosphatase | H2O + D-Mannose 6-phosphate → Phosphate + D-Mannose | cytoplasm | - | fig|222.467.peg.1314 | -
UDPglucose 4-epimerase | UDPglucose ⇌ UDPgalactose | cytoplasm | 5.1.3.2 | fig|222.467.peg.2565 or fig|222.467.peg.3839 or fig|222.467.peg.4131 | -
Galactitol-1-phosphate dehydrogenase | NAD+ + Galactitol 1-phosphate ⇌ H+ + D-Tagatose 6-phosphate + NADH | cytoplasm | 1.1.1.251 | fig|222.467.peg.5456 | -
Mannonate oxidoreductase | NAD+ + D-Mannonate ⇌ H+ + D-Fructuronate + NADH | cytoplasm | 1.1.1.57 | fig|222.467.peg.5461 or fig|222.467.peg.3760 | -
Glucuronate isomerase (D-glucuronate) | D-Glucuronate ⇌ D-Fructuronate | cytoplasm | 5.3.1.12 | - | -
Phosphoglycolate phosphatase | 2-Phosphoglycolate + H2O → Glycolate + Phosphate | cytoplasm | 3.1.3.18 | fig|222.467.peg.5290 | -
Glycolate oxidase | Glycolate + 2-Demethylmenaquinone 8 → Glyoxylate + 2-Demethylmenaquinol 8 | cytoplasm | - | fig|222.467.peg.6986 and fig|222.467.peg.6982 and fig|222.467.peg.6984 | -
Glycolate oxidase | Glycolate + Ubiquinone-8 → Glyoxylate + Ubiquinol-8 | cytoplasm | - | fig|222.467.peg.6986 and fig|222.467.peg.6982 and fig|222.467.peg.6984 | -
2,5-diketo-D-gluconate reductase (NADPH) | H+ + 2,5-diketo-D-gluconate + NADPH → NADP+ + 5-Dehydro-D-gluconate | cytoplasm | 1.1.1.215 | fig|222.467.peg.1594 | -
L-idonate 5-dehydrogenase | H+ + 5-Dehydro-D-gluconate + NADH ⇌ L-Idonate + NAD+ | cytoplasm | 1.1.1.264, 1.1.1.366 | fig|222.467.peg.5456 | -
L-indonate 5-dehydrogenase (NADP) | H+ + 5-Dehydro-D-gluconate + NADPH → L-Idonate + NADP+ | cytoplasm | 1.1.1.264 | fig|222.467.peg.5456 | -
5-dehydro-D-gluconate reductase | H+ + 5-Dehydro-D-gluconate + NADPH → D-Gluconate + NADP+ | cytoplasm | 1.1.1.69 | fig|222.467.peg.4920 | -
Gluconokinase | ATP + D-Gluconate → H+ + ADP + 6-Phospho-D-gluconate | cytoplasm | 2.7.1.12 | - | -
Phosphogluconate phosphatase | 6-Phospho-D-gluconate + H2O → Phosphate + D-Gluconate | cytoplasm | - | fig|222.467.peg.3500 | -
5-keto-D-gluconate 5-reductase | NAD+ + D-Gluconate ⇌ H+ + 5-Dehydro-D-gluconate + NADH | cytoplasm | - | fig|222.467.peg.4920 or fig|222.467.peg.6270 | -
Adenosine hydrolase | Adenosine + H2O → D-Ribose + Adenine | cytoplasm | 3.2.2.8, 3.2.2.7, 3.2.2.1 | fig|222.467.peg.4242 | -
Phosphoglucomutase | D-Glucose 1-phosphate ⇌ D-Glucose 6-phosphate | cytoplasm | 5.4.2.2, 5.4.2.8, 5.4.2.5 | fig|222.467.peg.2569 or fig|222.467.peg.3853 | -
Fructose-1-phosphate kinase | D-Fructose 1-phosphate + ATP → H+ + ADP + D-Fructose 1,6-bisphosphate | cytoplasm | 2.7.1.56 | - | -
Trehalose-phosphatase | H2O + Alpha,alpha'-Trehalose 6-phosphate → Phosphate + Trehalose | cytoplasm | 3.1.3.12 | fig|222.467.peg.3266 | -
2,5-diketo-D-gluconate reductase | H+ + 2,5-diketo-D-gluconate + NADPH → 2-Dehydro-L-gulonate + NADP+ | cytoplasm | - | fig|222.467.peg.3584 or fig|222.467.peg.7479 | -
2-dehydro-L-gulonate reductase (NADH) | H+ + 2-Dehydro-L-gulonate + NADH → L-Idonate + NAD+ | cytoplasm | - | fig|222.467.peg.1594 | -
2-dehydro-L-gulonate reductase (NADPH) | H+ + 2-Dehydro-L-gulonate + NADPH → L-Idonate + NADP+ | cytoplasm | - | fig|222.467.peg.1594 | -
2-Dehydro-L-gulonate reductase to gluconate (NADH) | H+ + 2-Dehydro-L-gulonate + NADH → NAD+ + D-Gluconate | cytoplasm | - | fig|222.467.peg.1594 | -
2-Dehydro-L-gulonate reductase to gluconate (NADPH) | H+ + 2-Dehydro-L-gulonate + NADPH → D-Gluconate + NADP+ | cytoplasm | - | fig|222.467.peg.1594 | -
L-arabinose isomerase | L-Arabinose ⇌ L-Ribulose | cytoplasm | 5.3.1.4, 5.3.1.5 | - | -
L-ribulokinase (L-ribulose) | ATP + L-Ribulose → H+ + ADP + L-Ribulose 5-phosphate | cytoplasm | 2.7.1.16 | - | -
L-ribulose-phosphate 4-epimerase | L-Ribulose 5-phosphate ⇌ D-Xylulose 5-phosphate | cytoplasm | 5.1.3.4 | fig|222.467.peg.117 | -
3-(3-hydroxy-phenyl)propionate hydroxylase | H+ + O2 + 3-(3-hydroxy-phenyl)propionate + NADH → 3-(2,3-Dihydroxyphenyl)propanoate + NAD+ + H2O | cytoplasm | 1.14.13.127 | fig|222.467.peg.5932 | -
L-ascorbate 6-phosphate lactonase | L-ascorbate-6-phosphate + H2O → 3-keto-L-gulonate-6-phosphate + H+ | cytoplasm | 3.1.1.- | - | -
3-keto-L-gulonate 6-phosphate decarboxylase | 3-keto-L-gulonate-6-phosphate + H+ → L-Xylulose 5-phosphate + CO2 | cytoplasm | 4.1.1.85 | - | -
L-xylulose 5-phosphate 3-epimerase | L-Xylulose 5-phosphate → L-Ribulose 5-phosphate | cytoplasm | 5.-.-.-, 5.1.3.22 | - | -
2-hydroxy-6-ketonona-2,4-dienedioic acid hydrolase | H2O + 2-Hydroxy-6-oxonona-2,4-diene-1,9-dioate → H+ + Succinate + 2-Oxopent-4-enoate | cytoplasm | 3.7.1.14 | fig|222.467.peg.4270 | -
2-oxopent-4-enoate hydratase | H2O + 2-Oxopent-4-enoate → 4-Hydroxy-2-oxopentanoate | cytoplasm | 4.2.1.80 | fig|222.467.peg.899 | -
2-O-alpha-mannosyl-6-phosphate-D-glycerate hydrolase | 2(alpha-D-Mannosyl-6-phosphate)-D-glycerate + H2O → (R)-Glycerate + D-Mannose 6-phosphate | cytoplasm | 3.2.1.170 | fig|222.467.peg.3773 | -
Tartronate semialdehyde reductase | H+ + 2-Hydroxy-3-oxopropanoate + NADH ⇌ NAD+ + (R)-Glycerate | cytoplasm | 1.1.1.60 | fig|222.467.peg.5820 | -
N-acetylmannosamine 6-phosphate epimerase | N-Acetyl-D-mannosamine 6-phosphate ⇌ N-Acetyl-D-glucosamine 6-phosphate | cytoplasm | 5.1.3.9 | fig|222.467.peg.5354 | -
N-acetylglucosamine-6-phosphate deacetylase | N-Acetyl-D-glucosamine 6-phosphate + H2O → Acetate + D-Glucosamine 6-phosphate | cytoplasm | 3.5.1.25 | - | -
Glucosamine-6-phosphate deaminase | H2O + D-Glucosamine 6-phosphate → Ammonium + D-Fructose 6-phosphate | cytoplasm | 3.5.99.6 | - | -
Taurine dioxygenase | 2-Oxoglutarate + O2 + Taurine → H+ + Sulfite + Aminoacetaldehyde + Succinate + CO2 | cytoplasm | 1.14.11.17 | fig|222.467.peg.4815 | -
Maltodextrin glucosidase (maltotriose) | H2O + Maltotriose → Maltose + D-Glucose | cytoplasm | 3.2.1.20 | fig|222.467.peg.5887 | -
D-glucose O-acetyltransferase | Acetyl-CoA + D-Glucose ⇌ 6-Acetyl-D-glucose + CoA | cytoplasm | 2.3.1.79 | fig|222.467.peg.483 | -
Amylomaltase (maltopentaose) | Maltose + Maltopentaose → D-Glucose + Maltohexaose | cytoplasm | 2.4.1.25 | fig|222.467.peg.2424 | -
Maltodextrin glucosidase (maltohexaose) | Maltohexaose + H2O → D-Glucose + Maltopentaose | cytoplasm | 3.2.1.20 | fig|222.467.peg.5887 | -
Maltodextrin glucosidase (maltopentaose) | Maltopentaose + H2O → D-Glucose + Maltotetraose | cytoplasm | 3.2.1.20, 3.2.1.74 | fig|222.467.peg.5887 | -
Amylomaltase (maltotetraose) | Maltose + Maltotetraose → D-Glucose + Maltopentaose | cytoplasm | 2.4.1.25 | fig|222.467.peg.2424 | -
Amylomaltase (maltohexaose) | Maltose + Maltohexaose → D-Glucose + Maltoheptaose | cytoplasm | 2.4.1.25 | fig|222.467.peg.2424 | -
Maltodextrin glucosidase (maltoheptaose) | H2O + Maltoheptaose → D-Glucose + Maltohexaose | cytoplasm | 3.2.1.20 | fig|222.467.peg.5887 | -
Amylomaltase (maltotriose) | Maltose + Maltotriose → D-Glucose + Maltotetraose | cytoplasm | 2.4.1.25 | fig|222.467.peg.2424 | -
Maltose O-acetyltransferase | Acetyl-CoA + Maltose ⇌ Acetyl-maltose + CoA | cytoplasm | 2.3.1.79 | fig|222.467.peg.483 | -
N-Acetylneuraminate lyase | N-Acetylneuraminate → N-Acetyl-D-mannosamine + Pyruvate | cytoplasm | 4.1.3.3 | fig|222.467.peg.2727 | -
3-hydroxycinnamate hydroxylase | H+ + O2 + 3-hydroxycinnamic acid + NADH → 2,3-dihydroxicinnamic acid + NAD+ + H2O | cytoplasm | 1.14.13.127 | fig|222.467.peg.5932 | -
Malate decarboxylating oxidoreductase (decarboxylating) | NAD+ + D-Malate → Pyruvate + NADH + CO2 | cytoplasm | 1.1.1.83 | fig|222.467.peg.7151 | -
UDPgalactose pyrophosphohydrolase | H2O + UDPgalactose → Alpha-D-Galactose 1-phosphate + 2 H+ + UMP | periplasm | 3.6.1.45 | fig|222.467.peg.5195 | -
UDP-N-acetyl-D-glucosamine pyrophosphohydrolase (periplasm) | H2O + UDP-N-acetyl-D-glucosamine → 2 H+ + N-Acetyl-D-glucosamine 1-phosphate + UMP | periplasm | 3.6.1.45 | fig|222.467.peg.5195 | -
UDP-N-acetyl-D-galactosamine pyrophosphohydrolase (periplasm) | H2O + UDP-N-acetyl-D-galactosamine → 2 H+ + N-Acetyl-D-galactosamine 1-phosphate + UMP | periplasm | 3.6.1.45 | fig|222.467.peg.5195 | -
UDP-D-glucuronate pyrophosphohydrolase (periplasm) | H2O + UDP-D-glucuronate → 2 H+ + D-Glucuronate 1-phosphate + UMP | periplasm | - | fig|222.467.peg.5195 | -
Ribose 1-phosphokinase | Alpha-D-Ribose 1-phosphate + ATP → H+ + D-Ribose 1,5-bisphosphate + ADP | cytoplasm | - | - | -
3-keto-L-gulonate kinase | ATP + 3-Dehydro-L-gulonate → 3-keto-L-gulonate-6-phosphate + H+ + ADP | cytoplasm | 2.7.1.53 | fig|222.467.peg.5498 | -
Allose kinase | D-Allose + ATP → H+ + ADP + D-Allose 6-phosphate | cytoplasm | 2.7.1.55 | fig|222.467.peg.5909 | -
Allose 6-phosphate isomerase | D-Allose 6-phosphate ⇌ Allulose 6-phosphate | cytoplasm | 5.3.1.6 | fig|222.467.peg.7102 | -
Galactarate dehydratase | D-Galactarate → 5-Dehydro-4-deoxy-D-glucarate + H2O | cytoplasm | 4.2.1.42 | fig|222.467.peg.976 | -
5-dehydro-4-deoxyglucarate aldolase | 5-Dehydro-4-deoxy-D-glucarate → 2-Hydroxy-3-oxopropanoate + Pyruvate | cytoplasm | 4.1.2.20 | fig|222.467.peg.2056 | -
Hydroxypyruvate isomerase | Hydroxypyruvate ⇌ 2-Hydroxy-3-oxopropanoate | cytoplasm | 5.3.1.22 | fig|222.467.peg.4320 or fig|222.467.peg.4320 | -
Methylmalonyl-CoA decarboxylase | H+ + (S)-Methylmalonyl-CoA → Propanoyl-CoA + CO2 | cytoplasm | 4.1.1.9, 4.1.1.41 | fig|222.467.peg.2973 | -
2,5-diketo-D-gluconate reductase (NADH) | H+ + 2,5-diketo-D-gluconate + NADH → NAD+ + 5-Dehydro-D-gluconate | cytoplasm | - | fig|222.467.peg.1594 | -
Glycerol 2-phosphate phosphatase (periplasmic) | H2O + Glycerol 2-phosphate → Glycerol + Phosphate | periplasm | 3.1.3.19 | fig|222.467.peg.6878 | -
UDPglucose pyrophosphohydrolase | H2O + UDPglucose → 2 H+ + D-Glucose 1-phosphate + UMP | periplasm | 3.6.1.8, 3.6.1.45, 3.6.1.9 | fig|222.467.peg.365 | -
Aldehyde dehydrogenase (propanal, NADP) | NADP+ + H2O + Propanal → 2 H+ + Propionate (n-C3:0) + NADPH | cytoplasm | - | fig|222.467.peg.3749 or fig|222.467.peg.5280 or fig|222.467.peg.5280 or fig|222.467.peg.5280 or fig|222.467.peg.6818 or fig|222.467.peg.7407 or fig|222.467.peg.178 or fig|222.467.peg.4132 or fig|222.467.peg.4767 | -
Galactonate dehydratase | D-Galactonate → H2O + 2-Dehydro-3-deoxy-D-galactonate | cytoplasm | 4.2.1.140, 4.2.1.6 | fig|222.467.peg.4150 | -
2-dehydro-3-deoxygalactonokinase | ATP + 2-Dehydro-3-deoxy-D-galactonate → H+ + ADP + 2-Dehydro-3-deoxy-D-galactonate 6-phosphate | cytoplasm | 2.7.1.58, 2.7.1.178 | fig|222.467.peg.4148 | -
2 deoxyglucose 6 phosphatase | 2 Deoxy D glucose 6 phosphate + H2O → Phosphate + 2 Deoxy D glucose | cytoplasm | 3.1.3.68 | fig|222.467.peg.1314 | -
2-Oxobutanoate formate lyase | 2-Oxobutanoate + CoA → Propanoyl-CoA + Formate | cytoplasm | 2.3.1.54 | - | -
Formyl-CoA Transferase | Oxalate + Formyl-CoA(4-) ⇌ Oxalyl-CoA + Formate | cytoplasm | 2.8.3.16 | fig|222.467.peg.5359 | -
Oxalyl-CoA decarboxylase | H+ + Oxalyl-CoA → Formyl-CoA(4-) + CO2 | cytoplasm | 4.1.1.8 | fig|222.467.peg.5867 | -
6-phospho-beta-glucosidase | 6-Phospho-beta-D-glucosyl-(1,4)-D-glucose + H2O → D-Glucose + D-Glucose 6-phosphate | cytoplasm | - | - | -
D(-)-tartrate dehydratase | D-tartrate → H2O + Oxaloacetate | cytoplasm | 4.2.1.81 | fig|222.467.peg.5959 | -
L-galactonate oxidoreductase | NAD+ + L-Galactonate → H+ + D-Tagaturonate + NADH | cytoplasm | 1.1.1. | fig|222.467.peg.3173 or fig|222.467.peg.5456 or fig|222.467.peg.726 | -
L-xylulokinase | ATP + L-Xylulose → H+ + L-Xylulose 5-phosphate + ADP | cytoplasm | 2.7.1.53 | fig|222.467.peg.5498 | -
3,5-cyclic-nucleotide phosphodiesterase | Cyclic diguanosine monophosphate + H2O → H+ + 5-Phosphoguanylyl(3->5)guanosine | cytoplasm | - | fig|222.467.peg.3927 or fig|222.467.peg.91 or fig|222.467.peg.3518 or fig|222.467.peg.5546 | -
Aldehyde dehydrogenase (phenylacetaldehyde, NAD) | NAD+ + Phenylacetaldehyde + H2O ⇌ 2 H+ + Phenylacetic acid + NADH | cytoplasm | 1.2.1.5, 1.2.1.39 | fig|222.467.peg.7163 | -
Phenylacetate-CoA ligase | Phenylacetic acid + ATP + CoA → Phenylacetyl-CoA + Diphosphate + AMP | cytoplasm | 6.2.1.30 | fig|222.467.peg.6821 | -
Phenylacetyl-CoA thioesterase | Phenylacetyl-CoA + H2O → H+ + Phenylacetic acid + CoA | cytoplasm | - | fig|222.467.peg.6820 | -
Ring 1,2-phenylacetyl-CoA epoxidase (NADPH) | H+ + Phenylacetyl-CoA + O2 + NADPH → NADP+ + H2O + Ring 1,2-epoxyphenylacetyl-CoA | cytoplasm | - | fig|222.467.peg.6811 | -
Ring 1,2-epoxyphenylacetyl-CoA isomerase (oxepin-CoA forming) | Ring 1,2-epoxyphenylacetyl-CoA ⇌ 2-oxepin-2(3H)-ylideneacetyl-CoA | cytoplasm | - | fig|222.467.peg.6819 | -
Oxepin-CoA hydrolase/ 3-oxo-5,6-dehydrosuberyl-CoA semialdehyde dehydrogenase (NADP+) | NADP+ + 2 H2O + 2-oxepin-2(3H)-ylideneacetyl-CoA → 2 H+ + 3-oxo-5,6-dehydrosuberyl-CoA + NADPH | cytoplasm | - | fig|222.467.peg.2561 | -
3-oxo-5,6-dehydrosuberyl-CoA thiolase | 3-oxo-5,6-dehydrosuberyl-CoA + CoA → Acetyl-CoA + 2,3-dehydroadipyl-CoA | cytoplasm | 2.3.1.223 | fig|222.467.peg.6819 and fig|222.467.peg.2033 | -
2,3-dehydroadipyl-CoA hydratase | H2O + 2,3-dehydroadipyl-CoA ⇌ (3S)-3-Hydroxyadipyl-CoA | cytoplasm | 4.2.1.17 | fig|222.467.peg.5352 or fig|222.467.peg.5551 or fig|222.467.peg.5958 or fig|222.467.peg.5978 or fig|222.467.peg.102 or fig|222.467.peg.808 or fig|222.467.peg.1407 or fig|222.467.peg.1901 or fig|222.467.peg.2594 or fig|222.467.peg.2611 or fig|222.467.peg.3170 | -
3-hydroxyadipyl-CoA dehydrogenase (NAD+) | NAD+ + (3S)-3-Hydroxyadipyl-CoA ⇌ H+ + 3-Oxoadipyl-CoA + NADH | cytoplasm | 1.1.1.35, 1.1.1.157 | fig|222.467.peg.2480 or fig|222.467.peg.4260 or fig|222.467.peg.5361 or fig|222.467.peg.82 or fig|222.467.peg.2596 or fig|222.467.peg.3026 | -
Acetyl-CoA:acetoacetyl-CoA transferase | Acetyl-CoA + Acetoacetate → Acetate + Acetoacetyl-CoA | cytoplasm | 2.8.3.9, 2.8.3.8 | fig|222.467.peg.6602 and fig|222.467.peg.6603 | -
Acetyl-CoA:butyrate-CoA transferase | Acetyl-CoA + Butyrate (n-C4:0) → Acetate + Butanoyl-CoA | cytoplasm | 2.8.3.8 | fig|222.467.peg.6602 and fig|222.467.peg.6603 | -
Acetyl-CoA:hexanoate-CoA transferase | Acetyl-CoA + Hexanoate (n-C6:0) → Acetate + Hexanoyl-CoA (n-C6:0CoA) | cytoplasm | 2.8.3.8 | fig|222.467.peg.6602 and fig|222.467.peg.6603 | -
D-xylonate dehydratase | D-Xylonate ⇌ H2O + 2-dehydro-3-deoxy-D-arabinonate | cytoplasm | - | fig|222.467.peg.5829 | -
1-O-Methyl-Beta-D-glucuronidase | 1-O-methyl-Beta-D-glucuronate + H2O → D-Glucuronate + Methanol | cytoplasm | - | - | -
Myo-Inositol:oxygen oxidoreductase | O2 + Myo-Inositol ⇌ H+ + D-Glucuronate + H2O | cytoplasm | 1.13.99.1 | - | -
Glycerol-2-phosphate phosphatase | Glycerol 2-phosphate + H2O → Phosphate + Glycerol | cytoplasm | 3.1.3.19 | fig|222.467.peg.2678 | -
7-?-hydroxysteroid dehydrogenase | NAD+ + Cholate c → H+ + 3?,12?-dihydroxy-7-oxo-5?-cholan-24-oate + NADH | cytoplasm | - | fig|222.467.peg.4240 | -
Phenylhydantoinase | Phenylhydantoin + H2O → Phenylureidoacetic acid | cytoplasm | - | fig|222.467.peg.3962 | -
Hydroxyphenylacetyl-CoA thioesterase | 3,4-dihydroxyphenylacetyl-CoA + H2O → H+ + 3-4-Dihydroxyphenylacetate + CoA | cytoplasm | - | fig|222.467.peg.6820 | -
Chito-oligosaccharide mono-deacetylase | Diacetylchitobiose-6-phosphate + H2O → Acetate + N-monoacetylchitobiose 6'-phosphate | cytoplasm | - | fig|222.467.peg.6667 | -
NADPH-dependent curcumin reductase | H+ + Curcumin + NADPH → NADP+ + Dihydrocurcumin | cytoplasm | - | fig|222.467.peg.468 | -
NADPH-dependent dihydrocurcumin reductase | H+ + NADPH + Dihydrocurcumin → NADP+ + Tetrahydrocurcumin | cytoplasm | - | fig|222.467.peg.468 | -
Erythrose-4-phosphate phosphatase | D-Erythrose 4-phosphate + H2O → Phosphate + D-erythrose | cytoplasm | - | fig|222.467.peg.1314 | -
Ribulose-5-Phosphate Phosphatase | D-Ribulose 5-phosphate + H2O → D-Ribulose + Phosphate | cytoplasm | - | fig|222.467.peg.1314 | -
3-sulfolactaldehyde reductase | Sulpholactaldehyde + H+ + NADH → NAD+ + 2,3-Dihydroxypropane-1-sulfonate | cytoplasm | - | fig|222.467.peg.412 | -
L-rhamnonate dehydratase | L-rhamnonate ⇌ 2-dehydro-3-deoxy-L-rhamnonate + H2O | cytoplasm | - | fig|222.467.peg.2905 | -
D-fructose 1-phosphate phosphatase | D-Fructose 1-phosphate + H2O → D-Fructose + Phosphate | cytoplasm | - | fig|222.467.peg.1314 | -
3-Hydroxypropanal Dehydrogenase | NAD+ + 3-Hydroxypropanal + H2O → 2 H+ + NADH + 3-Hydroxypropanoate | cytoplasm | - | fig|222.467.peg.7407 | -
2-hydroxycyclohepta-1,4,6-triene-1-carboxyl-CoA thioesterase | 2-hydroxycyclohepta-1,4,6-triene-1-carboxyl-CoA + H2O → 2-hydroxycyclohepta-1,4,6-triene-1-carboxylate + CoA | cytoplasm | - | fig|222.467.peg.6631 | -
3-Methylbutanoyl-CoA:(acceptor) 2,3-oxidoreductase | FAD + Isovaleryl-CoA → FADH2 + 3-Methylbut-2-enoyl-CoA | cytoplasm | 1.3.8.4, 1.3.8.7, 1.3.99.10 | fig|222.467.peg.4984 | -
2-hydroxy-6-ketononotrienedioate hydrolase | H2O + 2-hydroxy-6-ketononatrienedioate → H+ + Fumarate + 2-Oxopent-4-enoate | cytoplasm | 3.7.1.14 | - | -
3-phosphohydroxypyruvate phosphatase | H2O + 3-Phosphohydroxypyruvate → Phosphate + Hydroxypyruvate | cytoplasm | - | fig|222.467.peg.6805 | -
Hydroxypyruvate reductase (NADPH) | H+ + Hydroxypyruvate + NADPH → NADP+ + (R)-Glycerate | cytoplasm | 1.1.1.79, 1.1.1.81 | fig|222.467.peg.4863 or fig|222.467.peg.5297 or fig|222.467.peg.5402 or fig|222.467.peg.5422 or fig|222.467.peg.5817 or fig|222.467.peg.24 or fig|222.467.peg.783 or fig|222.467.peg.1594 or fig|222.467.peg.2064 or fig|222.467.peg.2144 | -
Hydroxypyruvate reductase (NADH) | H+ + Hydroxypyruvate + NADH → NAD+ + (R)-Glycerate | cytoplasm | 1.1.1.26, 1.1.1.29, 1.1.1.81 | fig|222.467.peg.4863 or fig|222.467.peg.5297 or fig|222.467.peg.5402 or fig|222.467.peg.5422 or fig|222.467.peg.5817 or fig|222.467.peg.24 or fig|222.467.peg.783 or fig|222.467.peg.1594 or fig|222.467.peg.2064 or fig|222.467.peg.2144 | -
1,3-propanediol dehydrogenase | H+ + 3-Hydroxypropanal + NADPH ⇌ 1,3-Propanediol + NADP+ | cytoplasm | - | fig|222.467.peg.2649 or fig|222.467.peg.2913 | -
2-hydroxyethyldisulfide reductase | 2 Reduced glutathione + 2-hydroxyethyldisulfide → 2 Mercaptoethanol + Oxidized glutathione | cytoplasm | - | fig|222.467.peg.435 | -
Cinnamate dioxygenase | H+ + O2 + Trans-Cinnamate + NADH → NAD+ + Cis-3-(3-carboxyethenyl)-3,5-cyclohexadiene-1,2-diol | cytoplasm | 1.14.12.19 | fig|222.467.peg.6046 and fig|222.467.peg.5562 and fig|222.467.peg.897 | -
2,3-dihydroxycinnamate dehydrogenase | NAD+ + Cis-3-(3-carboxyethenyl)-3,5-cyclohexadiene-1,2-diol → H+ + 2,3-dihydroxicinnamic acid + NADH | cytoplasm | 1.3.1.87 | fig|222.467.peg.4240 | -
Phenylpropanoate Dioxygenase | H+ + O2 + Phenylpropanoate + NADH → NAD+ + Cis-3-(3-carboxyethyl)-3,5-cyclohexadiene-1,2-diol | cytoplasm | 1.14.12.19 | fig|222.467.peg.6046 and fig|222.467.peg.5562 and fig|222.467.peg.897 | -
2,3-dihydroxyphenylpropionate dehydrogenase | NAD+ + Cis-3-(3-carboxyethyl)-3,5-cyclohexadiene-1,2-diol → H+ + 3-(2,3-Dihydroxyphenyl)propanoate + NADH | cytoplasm | 1.3.1.87 | fig|222.467.peg.4240 | -
?-D-ribose 1-methylphosphonate 5-triphosphate synthase | Methylphosphonic acid + ATP → ?-D-ribose-1-methylphosphonate-5-triphosphate + Adenine | cytoplasm | - | fig|222.467.peg.3226 | -
RPnTP hydrolase | ?-D-ribose-1-methylphosphonate-5-triphosphate + H2O → H+ + ?-D-ribose-1-methylphosphonate 5-phosphate + Diphosphate | cytoplasm | - | fig|222.467.peg.3223 | -
Carbon-phosphorous lyase | ?-D-ribose-1-methylphosphonate 5-phosphate → 5-phospho-?-D-ribose 1,2-cyclic phosphate + Methane | cytoplasm | - | fig|222.467.peg.3225 | -
Gamma-glutamyl-gamma-aminobutyric acid hydrolase | Gamma-glutamyl-gamma aminobutyric acid + H2O → L-Glutamate + 4-Aminobutanoate | cytoplasm | 3.5.1.94 | - | -
Gamma glutamyl putrescine synthase | ATP + L-Glutamate + Putrescine → H+ + ADP + Phosphate + Gamma-glutamyl-putrescine | cytoplasm | 6.3.1.11 | fig|222.467.peg.4769 | -
Gamma glutamyl putrescine oxidase | O2 + Gamma-glutamyl-putrescine + H2O → Ammonium + Hydrogen peroxide + Gamma-glutamyl-gamma-butyraldehyde | cytoplasm | - | fig|222.467.peg.2895 | -
Gamma-glutamyl-gamma aminobutyric acid dehydrogenase | NADP+ + H2O + Gamma-glutamyl-gamma-butyraldehyde ⇌ Gamma-glutamyl-gamma aminobutyric acid + 2 H+ + NADPH | cytoplasm | 1.2.1.- | fig|222.467.peg.2901 or fig|222.467.peg.5280 or fig|222.467.peg.5280 or fig|222.467.peg.5280 or fig|222.467.peg.6818 or fig|222.467.peg.7407 or fig|222.467.peg.4132 or fig|222.467.peg.4767 | -

Genes: fig|222.467.peg.7460, fig|222.467.peg.2574, fig|222.467.peg.5983, fig|222.467.peg.5498, fig|222.467.peg.1950, fig|222.467.peg.2569, fig|222.467.peg.3853, fig|222.467.peg.4426, fig|222.467.peg.5334, fig|222.467.peg.3749, fig|222.467.peg.776, fig|222.467.peg.4766, fig|222.467.peg.117, fig|222.467.peg.2056, fig|222.467.peg.5460, fig|222.467.peg.976, fig|222.467.peg.6056, fig|222.467.peg.2565, fig|222.467.peg.3839, fig|222.467.peg.4131, fig|222.467.peg.2627, fig|222.467.peg.4240, fig|222.467.peg.3173, fig|222.467.peg.2306, fig|222.467.peg.2482, fig|222.467.peg.5456, fig|222.467.peg.6602, fig|222.467.peg.6603, fig|222.467.peg.3218, fig|222.467.peg.5461, fig|222.467.peg.3760, fig|222.467.peg.5290, fig|222.467.peg.1594, fig|222.467.peg.7426, fig|222.467.peg.4149, fig|222.467.peg.4242, fig|222.467.peg.4863, fig|222.467.peg.5297, fig|222.467.peg.5402, fig|222.467.peg.5422, fig|222.467.peg.5817, fig|222.467.peg.24, fig|222.467.peg.783, fig|222.467.peg.2064, fig|222.467.peg.2144, fig|222.467.peg.3266, fig|222.467.peg.5887, fig|222.467.peg.3584, fig|222.467.peg.7479, fig|222.467.peg.4369, fig|222.467.peg.4334, fig|222.467.peg.6587, fig|222.467.peg.6583, fig|222.467.peg.899, fig|222.467.peg.5932, fig|222.467.peg.3036, fig|222.467.peg.2478, fig|222.467.peg.6647, fig|222.467.peg.4270, fig|222.467.peg.1208, fig|222.467.peg.3265, fig|222.467.peg.3773, fig|222.467.peg.5354, fig|222.467.peg.4815, fig|222.467.peg.2424, fig|222.467.peg.2727, fig|222.467.peg.2901, fig|222.467.peg.5280, fig|222.467.peg.6818, fig|222.467.peg.7407, fig|222.467.peg.4132, fig|222.467.peg.4767, fig|222.467.peg.4148, fig|222.467.peg.6821, fig|222.467.peg.483, fig|222.467.peg.7151, fig|222.467.peg.5820, fig|222.467.peg.5195, fig|222.467.peg.4769, fig|222.467.peg.1314, fig|222.467.peg.7102, fig|222.467.peg.5909, fig|222.467.peg.5291, fig|222.467.peg.2973, fig|222.467.peg.6643, fig|222.467.peg.6878, fig|222.467.peg.365, fig|222.467.peg.178, fig|222.467.peg.4150, fig|222.467.peg.2895, fig|222.467.peg.4320, fig|222.467.peg.3968, fig|222.467.peg.5959, fig|222.467.peg.5867, fig|222.467.peg.726, fig|222.467.peg.3927, fig|222.467.peg.91, fig|222.467.peg.3518, fig|222.467.peg.5546, fig|222.467.peg.6819, fig|222.467.peg.2561, fig|222.467.peg.5352, fig|222.467.peg.5551, fig|222.467.peg.5958, fig|222.467.peg.5978, fig|222.467.peg.102, fig|222.467.peg.808, fig|222.467.peg.1407, fig|222.467.peg.1901, fig|222.467.peg.2594, fig|222.467.peg.2611, fig|222.467.peg.3170, fig|222.467.peg.7163, fig|222.467.peg.5829, fig|222.467.peg.3500, fig|222.467.peg.2678, fig|222.467.peg.3962, fig|222.467.peg.6820, fig|222.467.peg.6667, fig|222.467.peg.4920, fig|222.467.peg.468, fig|222.467.peg.2078, fig|222.467.peg.6270, fig|222.467.peg.412, fig|222.467.peg.3225, fig|222.467.peg.2905, fig|222.467.peg.3223, fig|222.467.peg.6631, fig|222.467.peg.6811, fig|222.467.peg.2033, fig|222.467.peg.2480, fig|222.467.peg.4260, fig|222.467.peg.5361, fig|222.467.peg.82, fig|222.467.peg.2596, fig|222.467.peg.3026, fig|222.467.peg.4984, fig|222.467.peg.6805, fig|222.467.peg.2649, fig|222.467.peg.2913, fig|222.467.peg.5359, fig|222.467.peg.6646, fig|222.467.peg.435, fig|222.467.peg.6986, fig|222.467.peg.6982, fig|222.467.peg.6984, fig|222.467.peg.6046, fig|222.467.peg.5562, fig|222.467.peg.897, fig|222.467.peg.3226